Metabolic pathways - Bacillus velezensis UCMB5033 (part 5 of 8)
KEGG pathway bama01100
Organism: Bacillus velezensis UCMB5033 (Prokaryotes > Bacteria > Bacilli > Bacillus)
The steps and any description are KEGG's general ones. This genome's genes are matched to them by orthology.

Phenylalanine biosynthesis, chorismate => phenylpyruvate => phenylalanine (module M00024, partly present):
Step 3: Phenylpyruvate <=> L-Phenylalanine. L-Phenylalanine + 2-Oxoglutarate <=> Phenylpyruvate + L-Glutamate (R00694, EC 2.6.1.1, 2.6.1.9). Catalysed by aspartate aminotransferase: aspB (RBAU_2191); histidinol-phosphate aminotransferase: hisC; aspartate aminotransferase: yhdR (RBAU_0943).

Tyrosine biosynthesis, chorismate => HPP => tyrosine (module M00025, partly present):
Step 1: Chorismate <=> Prephenate. Reaction R01715 (aroH, yszB, aroA), as in step 1 of module M00024.
Step 2: Prephenate <=> 3-(4-Hydroxyphenyl)pyruvate. Prephenate + NAD+ <=> 3-(4-Hydroxyphenyl)pyruvate + CO2 + NADH + H+ (R01728, EC 1.3.1.12). Catalysed by prephenate dehydrogenase: tyrA (RBAU_2216).
Step 3: 3-(4-Hydroxyphenyl)pyruvate <=> L-Tyrosine. L-Tyrosine + 2-Oxoglutarate <=> 3-(4-Hydroxyphenyl)pyruvate + L-Glutamate (R00734, EC 2.6.1.1, 2.6.1.9). Catalysed by aspartate aminotransferase: aspB; histidinol-phosphate aminotransferase: hisC; aspartate aminotransferase: yhdR.

GABA (gamma-Aminobutyrate) shunt (module M00027, partly present):
Step 1: L-Glutamate <=> 4-Aminobutanoate. Reaction R00261. No gene is listed for this step.
Step 2: 4-Aminobutanoate <=> Succinate semialdehyde. 4-Aminobutanoate + 2-Oxoglutarate <=> Succinate semialdehyde + L-Glutamate (R01648, EC 2.6.1.19). Catalysed by 4-aminobutyrate aminotransferase / (S)-3-amino-2-methylpropionate transaminase / 5-aminovalerate transaminase: gabT (RBAU_0388).
Step 3: Succinate semialdehyde <=> Succinate. Succinate semialdehyde + NAD+ + H2O <=> Succinate + NADH + H+ (R00713, EC 1.2.1.16). Catalysed by succinate-semialdehyde dehydrogenase / glutarate-semialdehyde dehydrogenase: gabD (RBAU_0389). Alternatively: Succinate semialdehyde + NADP+ + H2O <=> Succinate + NADPH + H+ (R00714, EC 1.2.1.16, 1.2.1.79). Catalysed by succinate-semialdehyde dehydrogenase / glutarate-semialdehyde dehydrogenase: gabD.

C1-unit interconversion, prokaryotes (module M00140, partly present):
Step 1: Tetrahydrofolate <=> 5,10-Methylenetetrahydrofolate. 5,10-Methylenetetrahydrofolate + Glycine + H2O <=> Tetrahydrofolate + L-Serine (R00945, EC 2.1.2.1). Catalysed by glycine hydroxymethyltransferase: glyA (RBAU_3542).
Step 2: 5,10-Methylenetetrahydrofolate <=> 5,10-Methenyltetrahydrofolate. 5,10-Methylenetetrahydrofolate + NADP+ <=> 5,10-Methenyltetrahydrofolate + NADPH (R01220, EC 1.5.1.5). Catalysed by methylenetetrahydrofolate dehydrogenase (NADP+) / methenyltetrahydrofolate cyclohydrolase: folD (RBAU_2400).
Step 3: 5,10-Methenyltetrahydrofolate <=> 10-Formyltetrahydrofolate. 5,10-Methenyltetrahydrofolate + H2O <=> 10-Formyltetrahydrofolate + H+ (R01655, EC 3.5.4.9). Catalysed by methylenetetrahydrofolate dehydrogenase (NADP+) / methenyltetrahydrofolate cyclohydrolase: folD.
Step 4: 10-Formyltetrahydrofolate <=> Tetrahydrofolate. Reaction R00943. No gene is listed for this step.

Isoleucine biosynthesis, pyruvate => 2-oxobutanoate (module M00535, partly present):
Step 1: Pyruvate <=> (R)-2-Methylmalate. Reaction R07399. No gene is listed for this step.
Step 2: (R)-2-Methylmalate <=> 2-Methylmaleate. (R)-2-Methylmalate <=> 2-Methylmaleate + H2O (R03896, EC 4.2.1.35). Catalysed by 3-isopropylmalate/(R)-2-methylmalate dehydratase large subunit: leuC; 3-isopropylmalate/(R)-2-methylmalate dehydratase small subunit: leuD.
Step 3: 2-Methylmaleate <=> D-erythro-3-Methylmalate. 2-Methylmaleate + H2O <=> D-erythro-3-Methylmalate (R03898, EC 4.2.1.35). Catalysed by 3-isopropylmalate/(R)-2-methylmalate dehydratase large subunit: leuC; 3-isopropylmalate/(R)-2-methylmalate dehydratase small subunit: leuD.
Step 4: D-erythro-3-Methylmalate <=> 2-Oxobutanoate. 2-Oxobutanoate + CO2 + NADH + H+ <=> D-erythro-3-Methylmalate + NAD+ (R00994, EC 1.1.1.85). Catalysed by 3-isopropylmalate dehydrogenase: leuB.

Acylglycerol degradation (module M00098, partly present):
Step 1: Triacylglycerol <=> 1,2-Diacyl-sn-glycerol. Triacylglycerol + H2O <=> 1,2-Diacyl-sn-glycerol + Fatty acid (R02250, EC 3.1.1.3). Catalysed by triacylglycerol lipase: estA (RBAU_0273).
Step 2: 1,2-Diacyl-sn-glycerol <=> 1-Acylglycerol. 1,2-Diacyl-sn-glycerol + H2O <=> 1-Acylglycerol + Fatty acid (R02687, EC 3.1.1.3). Catalysed by triacylglycerol lipase: estA.
Step 3: 1-Acylglycerol <=> Glycerol. Reaction R01351. No gene is listed for this step.

Guanine ribonucleotide degradation, GMP => Urate (module M00959, partly present):
Step 1: GMP <=> Guanosine. GMP + H2O <=> Guanosine + Orthophosphate (R01227, EC 3.1.3.5). Catalysed by 5'-nucleotidase: yhcR; 2',3'-cyclic-nucleotide 2'-phosphodiesterase / 3'-nucleotidase / 5'-nucleotidase: yfkN.
Step 2: Guanosine <=> Guanine. Guanosine + Orthophosphate <=> Guanine + alpha-D-Ribose 1-phosphate (R02147, EC 2.4.2.1). Catalysed by purine-nucleoside phosphorylase: pupG; purine-nucleoside phosphorylase: deoD; purine-nucleoside/S-methyl-5'-thioadenosine phosphorylase / adenosine deaminase: ylmD.
Step 3: Guanine <=> Xanthine. Reaction R01676. No gene is listed for this step.
Step 4: Xanthine <=> Urate. Reaction R02103 or R02107. No gene is listed for this step.

Further reactions:
* Propenoyl-CoA <=> Propanoyl-CoA. Propanoyl-CoA + NADP+ <=> Propenoyl-CoA + NADPH + H+ (R00919, EC 1.3.1.-). Catalysed by acrylyl-CoA reductase (NADPH): yhfP (RBAU_0586).
* Propanoyl-CoA <=> (S)-Methylmalonyl-CoA. ATP + Propanoyl-CoA + HCO3- <=> ADP + Orthophosphate + (S)-Methylmalonyl-CoA (R01859, EC 6.4.1.3). Catalysed by propionyl-CoA carboxylase beta subunit: yqjD (RBAU_2358).
* (S)-Methylmalonyl-CoA <=> (R)-Methylmalonyl-CoA. (R)-Methylmalonyl-CoA <=> (S)-Methylmalonyl-CoA (R02765, EC 5.1.99.1). Catalysed by methylmalonyl-CoA/ethylmalonyl-CoA epimerase: yqjC (RBAU_2359).
* Catechol <=> 2-Hydroxymuconate semialdehyde. Catechol + Oxygen <=> 2-Hydroxymuconate semialdehyde (R00816, EC 1.13.11.2). Catalysed by catechol 2,3-dioxygenase: catE (RBAU_0817).
* 2-Hydroxymuconate <=> gamma-Oxalocrotonate (R03966, EC 5.3.2.6). Catalysed by 4-oxalocrotonate tautomerase: ywhB (RBAU_3604).
* 4-Methylcatechol <=> 2-Hydroxy-5-methyl-cis,cis-muconic semialdehyde. 4-Methylcatechol + Oxygen <=> 2-Hydroxy-5-methyl-cis,cis-muconic semialdehyde (R05295, EC 1.13.11.2). Catalysed by catechol 2,3-dioxygenase: catE.
* 2-Hydroxy-5-methyl-cis,cis-muconate <=> 2-Oxo-5-methyl-cis-muconate (R05389, EC 5.3.2.6). Catalysed by 4-oxalocrotonate tautomerase: ywhB.
* 3-Oxo-OPC8-CoA <=> OPC6-CoA. OPC6-CoA + Acetyl-CoA <=> CoA + 3-Oxo-OPC8-CoA (R07891, EC 2.3.1.16). Catalysed by acetyl-CoA acyltransferase: fadA.
* 3-Oxo-OPC6-CoA <=> OPC4-CoA. OPC4-CoA + Acetyl-CoA <=> CoA + 3-Oxo-OPC6-CoA (R07895, EC 2.3.1.16). Catalysed by acetyl-CoA acyltransferase: fadA.
* 3-Oxo-OPC4-CoA <=> (+)-7-Isojasmonic acid CoA. (+)-7-Isojasmonic acid CoA + Acetyl-CoA <=> CoA + 3-Oxo-OPC4-CoA (R07899, EC 2.3.1.16). Catalysed by acetyl-CoA acyltransferase: fadA.
* Pyruvate <=> Oxaloacetate. ATP + Pyruvate + HCO3- <=> ADP + Orthophosphate + Oxaloacetate (R00344, EC 6.4.1.1). Catalysed by pyruvate carboxylase: pycA (RBAU_1448).
* (2S)-Ethylmalonyl-CoA <=> (2R)-Ethylmalonyl-CoA (R09979, EC 5.1.99.1). Catalysed by methylmalonyl-CoA/ethylmalonyl-CoA epimerase: yqjC.
* 2-Oxoglutarate <=> L-Glutamate. L-Glutamate + NADP+ + H2O <=> 2-Oxoglutarate + Ammonia + NADPH + H+ (R00248, EC 1.4.1.13). Catalysed by glutamate synthase (NADPH) large chain: gltA (RBAU_1833); glutamate synthase (NADPH) small chain: gltB (RBAU_1832).
* D-Erythrose 4-phosphate + Glycerone phosphate <=> Sedoheptulose 1,7-bisphosphate. Sedoheptulose 1,7-bisphosphate <=> Glycerone phosphate + D-Erythrose 4-phosphate (R01829, EC 4.1.2.13). Catalysed by fructose-bisphosphate aldolase, class II: fbaA.
* Geranylgeranyl diphosphate <=> Prephytoene diphosphate. 2 Geranylgeranyl diphosphate <=> Diphosphate + Prephytoene diphosphate (R02065, EC 2.5.1.32). Catalysed by 15-cis-phytoene synthase: yisP (RBAU_1056).
* Prephytoene diphosphate <=> 15-cis-Phytoene. Prephytoene diphosphate <=> Diphosphate + 15-cis-Phytoene (R04218, EC 2.5.1.32). Catalysed by 15-cis-phytoene synthase: yisP.
* trans-Anhydromevalonate 5-phosphate <=> Isopentenyl phosphate. trans-Anhydromevalonate 5-phosphate <=> Isopentenyl phosphate + CO2 (R12895, EC 4.1.1.126). Catalysed by flavin prenyltransferase: bsdB (RBAU_0353).
* 5-Aminopentanoate <=> 5-Oxopentanoate. 5-Aminopentanoate + 2-Oxoglutarate <=> 5-Oxopentanoate + L-Glutamate (R02274, EC 2.6.1.48). Catalysed by 4-aminobutyrate aminotransferase / (S)-3-amino-2-methylpropionate transaminase / 5-aminovalerate transaminase: gabT.
* 5-Oxopentanoate <=> Glutarate. 5-Oxopentanoate + NAD+ + H2O <=> Glutarate + NADH + H+ (R02401, EC 1.2.1.20). Catalysed by succinate-semialdehyde dehydrogenase / glutarate-semialdehyde dehydrogenase: gabD.
* L-Lysine <=> D-Lysine (R00460, EC 5.1.1.10). Catalysed by amino-acid racemase: racD (RBAU_0436), racX (RBAU_0510).
* Hydroxypyruvate <=> D-Glycerate. D-Glycerate + NAD+ <=> Hydroxypyruvate + NADH + H+ (R01388, EC 1.1.1.81). Catalysed by glyoxylate/hydroxypyruvate/2-ketogluconate reductase: yvcT (RBAU_3330).
* D-Glycerate <=> 2-Phospho-D-glycerate. D-Glycerate + ATP <=> 2-Phospho-D-glycerate + ADP (R08572, EC 2.7.1.165). Catalysed by glycerate 2-kinase: glxK (RBAU_0016).
* Glycolate + Oxygen <=> Glyoxylate + Hydrogen peroxide (R00475, EC 1.1.3.15). Catalysed by glycolate dehydrogenase FAD-linked subunit: glcD (RBAU_2712); glycolate dehydrogenase iron-sulfur subunit: glcF (RBAU_2713).
* Hydroxypyruvate <=> D-Glycerate. D-Glycerate + NADP+ <=> Hydroxypyruvate + NADPH + H+ (R01392, EC 1.1.1.79, 1.1.1.81). Catalysed by glyoxylate/hydroxypyruvate/2-ketogluconate reductase: yvcT.
* Uridine <=> alpha-D-Ribose 1-phosphate. Uridine + Orthophosphate <=> Uracil + alpha-D-Ribose 1-phosphate (R01876, EC 2.4.2.2). Catalysed by pyrimidine-nucleoside phosphorylase: pdp (RBAU_3780).
* 4-Hydroxy-3-polyprenylbenzoate <=> 2-Polyprenylphenol. 2-Polyprenylphenol + CO2 <=> 4-Hydroxy-3-polyprenylbenzoate (R04985, EC 4.1.1.98). Catalysed by flavin prenyltransferase: bsdB.
* 2-Methoxy-6-all-trans-polyprenyl-1,4-benzoquinol <=> 5-Methoxy-2-methyl-3-(all-trans-polyprenyl)benzene-1,4-diol. S-Adenosyl-L-methionine + 2-Methoxy-6-all-trans-polyprenyl-1,4-benzoquinol <=> S-Adenosyl-L-homocysteine + 5-Methoxy-2-methyl-3-(all-trans-polyprenyl)benzene-1,4-diol (R09737, EC 2.1.1.201). Catalysed by demethylmenaquinone methyltransferase / 2-methoxy-6-polyprenyl-1,4-benzoquinol methylase: menH.
* UDP-glucose <=> UDP-glucuronate. UDP-glucose + H2O + 2 NAD+ <=> UDP-glucuronate + 2 NADH + 2 H+ (R00286, EC 1.1.1.22). Catalysed by UDPglucose 6-dehydrogenase: tuaD (RBAU_3412), ywqF (RBAU_3477).
* Xylitol <=> D-Xylulose. Xylitol + NAD+ <=> D-Xylulose + NADH + H+ (R01896, EC 1.1.1.14). Catalysed by L-iditol 2-dehydrogenase: gutB (RBAU_0631).
* D-Xylulose <=> D-Xylulose 5-phosphate. ATP + D-Xylulose <=> ADP + D-Xylulose 5-phosphate (R01639, EC 2.7.1.17). Catalysed by xylulokinase: xylB (RBAU_1715).
* Cob(II)yrinate a,c diamide <=> Adenosyl cobyrinate a,c diamide. 2 ATP + 2 Cob(II)yrinate a,c diamide + [Reduced NADPH---hemoprotein reductase] <=> 2 Triphosphate + 2 Adenosyl cobyrinate a,c diamide + [Oxidized NADPH---hemoprotein reductase] (R12184, EC 2.5.1.17). Catalysed by cob(I)alamin adenosyltransferase: pduO (RBAU_3159).
* (3S)-3-Hydroxyadipyl-CoA <=> 3-Oxoadipyl-CoA. (3S)-3-Hydroxyadipyl-CoA + NAD+ <=> 3-Oxoadipyl-CoA + NADH + H+ (R06941, EC 1.1.1.157). Catalysed by 3-hydroxybutyryl-CoA dehydrogenase: mmgB (RBAU_2380).
* 3-Oxoadipyl-CoA <=> Succinyl-CoA. Succinyl-CoA + Acetyl-CoA <=> CoA + 3-Oxoadipyl-CoA (R00829, EC 2.3.1.16). Catalysed by acetyl-CoA acyltransferase: fadA.
* D-Fructose 6-phosphate <=> D-Mannose 6-phosphate. D-Mannose 6-phosphate <=> D-Fructose 6-phosphate (R00772, EC 5.3.1.8). Catalysed by mannose-6-phosphate isomerase: manA (RBAU_2556), yvyI (RBAU_3431), gmuF (RBAU_3721).
* Oxaloacetate <=> L-Aspartate. L-Aspartate + 2-Oxoglutarate <=> Oxaloacetate + L-Glutamate (R00355, EC 2.6.1.1). Catalysed by aspartate aminotransferase: aspB; aspartate aminotransferase: yhdR.
* N-Acetyl-L-citrulline <=> L-Citrulline. N-Acetyl-L-citrulline + H2O <=> Acetate + L-Citrulline (R09107, EC 3.5.1.16). Catalysed by acetylornithine deacetylase: yodQ.
* Anthraniloyl-CoA <=> 2-Methylquinolin-4-ol. Anthraniloyl-CoA + 2 Malonyl-CoA <=> 2-Methylquinolin-4-ol + 3 CO2 + 3 CoA (R12049, EC 2.3.1.-). Catalysed by acyl carrier protein: acpA (RBAU_1551), dfnX (RBAU_2343).
* Indoleglycerol phosphate <=> Indole. Indoleglycerol phosphate <=> Indole + D-Glyceraldehyde 3-phosphate (R02340, EC 4.2.1.20). Catalysed by tryptophan synthase alpha chain: trpA; tryptophan synthase beta chain: trpB.
* Acetate <=> Acetyl-CoA. ATP + Acetate + CoA <=> AMP + Diphosphate + Acetyl-CoA (R00235, EC 6.2.1.1). Catalysed by acetyl-CoA synthetase: ytcI (RBAU_2788), acsA (RBAU_2817).
* 5,10-Methylenetetrahydrofolate <=> 5-Methyltetrahydrofolate. 5-Methyltetrahydrofolate + NAD+ <=> 5,10-Methylenetetrahydrofolate + NADH + H+ (R07168, EC 1.5.1.54). Catalysed by methionine synthase / methylenetetrahydrofolate reductase (NADH): samT.
* 2-Oxo-3-hydroxy-4-phosphobutanoate <=> O-Phospho-4-hydroxy-L-threonine. O-Phospho-4-hydroxy-L-threonine + 2-Oxoglutarate <=> 2-Oxo-3-hydroxy-4-phosphobutanoate + L-Glutamate (R05085, EC 2.6.1.52). Catalysed by phosphoserine aminotransferase: serC.
* L-4-Hydroxyphenylglycine + L-Arginine + L-Serine <=> Nocardicin G. 5 ATP + 3 L-4-Hydroxyphenylglycine + L-Arginine + L-Serine + H2O <=> 5 AMP + 5 Diphosphate + Nocardicin G + L-4-Hydroxyphenylglycyl-L-arginine (R10880). Catalysed by MbtH protein: ybdZ (RBAU_3031).
* Thiamin monophosphate <=> Thiamine. Thiamin monophosphate + H2O <=> Thiamine + Orthophosphate (R02135, EC 3.1.3.1, 3.1.3.100). Catalysed by alkaline phosphatase: phoA; ribosome biogenesis GTPase / thiamine phosphate phosphatase: cpgA (RBAU_1537).
* Thiamine <=> Thiamin diphosphate. ATP + Thiamine <=> AMP + Thiamin diphosphate (R00619, EC 2.7.6.2). Catalysed by thiamine pyrophosphokinase: thiN (RBAU_1539).
* 2-trans,6-trans-Farnesal <=> Farnesoic acid. 2-trans,6-trans-Farnesal + NAD+ + H2O <=> Farnesoic acid + NADH + H+ (R08146, EC 1.2.1.3). Catalysed by aldehyde dehydrogenase (NAD+): dhaS (RBAU_1875), ywdH (RBAU_2800), aldX (RBAU_3817).
* (S)-Allantoin <=> Allantoate. (S)-Allantoin + H2O <=> Allantoate (R02425, EC 3.5.2.5). Catalysed by allantoinase: pucH (RBAU_3080).
* L-Threonine <=> 2-Oxobutanoate. L-Threonine <=> 2-Oxobutanoate + Ammonia (R00996, EC 4.3.1.19). Catalysed by threonine dehydratase: ilvA (RBAU_1956).
* Pimelate <=> Pimeloyl-CoA. ATP + Pimelate + CoA <=> AMP + Diphosphate + Pimeloyl-CoA (R03209, EC 6.2.1.14). Catalysed by 6-carboxyhexanoate--CoA ligase: bioW (RBAU_1804).
* 7,8-Dihydroneopterin 3'-triphosphate <=> 6-Pyruvoyltetrahydropterin. 7,8-Dihydroneopterin 3'-triphosphate <=> 6-Pyruvoyltetrahydropterin + Triphosphate (R04286, EC 4.2.3.12). Catalysed by 6-pyruvoyltetrahydropterin/6-carboxytetrahydropterin synthase: queD.
* Ammonia <=> L-Glutamine. ATP + L-Glutamate + Ammonia <=> ADP + Orthophosphate + L-Glutamine (R00253, EC 6.3.1.2). Catalysed by glutamine synthetase: glnA (RBAU_1709).
* (2R)-3-Sulfolactate <=> 3-Sulfopyruvate. (2R)-3-Sulfolactate + NAD+ <=> 3-Sulfopyruvate + NADH + H+ (R07136, EC 1.1.1.37). Catalysed by malate dehydrogenase: mdh.
* L-Arginine <=> L-Ornithine + Urea. L-Arginine + H2O <=> L-Ornithine + Urea (R00551, EC 3.5.3.1). Catalysed by arginase: argI (RBAU_3848).
* 3-Oxopropanoate <=> Acetyl-CoA. 3-Oxopropanoate + CoA + NAD+ <=> Acetyl-CoA + CO2 + NADH + H+ (R00705, EC 1.2.1.18, 1.2.1.27). Catalysed by malonate-semialdehyde dehydrogenase (acetylating) / methylmalonate-semialdehyde dehydrogenase: iolA (RBAU_3805).
* 3-Oxopropanoate <=> Acetyl-CoA. 3-Oxopropanoate + CoA + NADP+ <=> Acetyl-CoA + CO2 + NADPH + H+ (R00706, EC 1.2.1.18). Catalysed by malonate-semialdehyde dehydrogenase (acetylating) / methylmalonate-semialdehyde dehydrogenase: iolA.
* O-Phospho-L-homoserine <=> L-Threonine. O-Phospho-L-homoserine + H2O <=> L-Threonine + Orthophosphate (R01466, EC 4.2.3.1). Catalysed by threonine synthase: thrC (RBAU_3066).
* Reduced FMN <=> FMN. Reduced FMN + NAD+ <=> FMN + NADH + H+ (R05705, EC 1.5.1.39). Catalysed by FMN reductase [NAD(P)H]: nfrAB (RBAU_0384).
* L-Ribulose 5-phosphate <=> D-Xylulose 5-phosphate (R05850, EC 5.1.3.4). Catalysed by L-ribulose-5-phosphate 4-epimerase: araD (RBAU_2721).
* Long-chain acyl-[acyl-carrier protein] <=> Pimeloyl-[acyl-carrier protein]. Long-chain acyl-[acyl-carrier protein] + 2 Reduced flavodoxin + 3 Oxygen <=> Pimeloyl-[acyl-carrier protein] + n-Alkanal + 2 Oxidized flavodoxin + 3 H2O (R10123, EC 1.14.14.46). Catalysed by pimeloyl-[acyl-carrier protein] synthase: bioI (RBAU_1799).
* L-Serine <=> Pyruvate. L-Serine <=> Pyruvate + Ammonia (R00220, EC 4.3.1.17, 4.3.1.19). Catalysed by L-serine dehydratase: sdaAB (RBAU_1544), sdaAA (RBAU_1545); threonine dehydratase: ilvA.
* 3-Aminopropanal <=> beta-Alanine. 3-Aminopropanal + NAD+ + H2O <=> beta-Alanine + NADH + H+ (R00904, EC 1.2.1.3). Catalysed by aldehyde dehydrogenase (NAD+): dhaS, ywdH, aldX.
* 8-Amino-7-(carboxyamino)nonanoate <=> Dethiobiotin. 8-Amino-7-(carboxyamino)nonanoate + ATP <=> Dethiobiotin + ADP + Orthophosphate (R12934, EC 6.3.3.3). Catalysed by dethiobiotin synthetase: bioD.
* D-Glucose 1-phosphate <=> CDP-glucose. CTP + D-Glucose 1-phosphate <=> Diphosphate + CDP-glucose (R00956, EC 2.7.7.33). Catalysed by glucose-1-phosphate cytidylyltransferase: yfnH (RBAU_0724).
* UDP-N-acetyl-alpha-D-glucosamine <=> UDP-N-acetyl-2-amino-2-deoxy-D-glucuronate. UDP-N-acetyl-alpha-D-glucosamine + 2 NAD+ + H2O <=> UDP-N-acetyl-2-amino-2-deoxy-D-glucuronate + 2 NADH + 2 H+ (R00421, EC 1.1.1.136). Catalysed by UDP-N-acetyl-D-glucosamine dehydrogenase: wecC (RBAU_3259).
* Decaprenol phosphate + UDP-N-acetyl-D-glucosamine <=> GlcNAc-pyrophosphoryldecaprenol. UDP-N-acetyl-D-glucosamine + Decaprenol phosphate <=> UMP + GlcNAc-pyrophosphoryldecaprenol (R12075, EC 2.7.8.35). Catalysed by UDP-GlcNAc:undecaprenyl-phosphate/decaprenyl-phosphate GlcNAc-1-phosphate transferase: tagO (RBAU_3407).
* 1D-myo-Inositol 3-phosphate <=> myo-Inositol. 1D-myo-Inositol 3-phosphate + H2O <=> myo-Inositol + Orthophosphate (R01187, EC 3.1.3.25). Catalysed by myo-inositol-1(or 4)-monophosphatase: RBAU_0175, suhB (RBAU_1434).
* N4-Acetylaminobutanal <=> 4-Acetamidobutanoate. N4-Acetylaminobutanal + NAD+ + H2O <=> 4-Acetamidobutanoate + NADH + H+ (R05050, EC 1.2.1.3). Catalysed by aldehyde dehydrogenase (NAD+): dhaS, ywdH, aldX.
* 1-Acyl-sn-glycerol 3-phosphate <=> Phosphatidate. Phosphatidate + CoA <=> 1-Acyl-sn-glycerol 3-phosphate + Acyl-CoA (R02241, EC 2.3.1.51). Catalysed by 1-acyl-sn-glycerol-3-phosphate acyltransferase: plsC (RBAU_0940), YpkP (RBAU_1959).
* [Lipoyl-carrier protein E2]-N6-octanoyl-L-lysine <=> Enzyme N6-(dihydrolipoyl)lysine. [Lipoyl-carrier protein E2]-N6-octanoyl-L-lysine + [Fe-S] cluster scaffold protein carrying a [4Fe-4S]2+ cluster + 2 S-Adenosyl-L-methionine + 2 Reduced [2Fe-2S] ferredoxin + 8 H+ <=> Enzyme N6-(dihydrolipoyl)lysine + [Fe-S] cluster scaffold protein + 2 Hydrogen sulfide + 4 Fe2+ + 2 L-Methionine + 2 5'-Deoxyadenosine + 2 Oxidized [2Fe-2S] ferredoxin (R12423, EC 2.8.1.8). Catalysed by lipoyl synthase: lipA.
* 2,5-Dioxopentanoate <=> 2-Oxoglutarate. 2,5-Dioxopentanoate + NADP+ + H2O <=> 2-Oxoglutarate + NADPH + H+ (R00264, EC 1.2.1.3). Catalysed by aldehyde dehydrogenase (NAD+): dhaS, ywdH, aldX.
* dTDP-4-amino-4,6-dideoxy-D-galactose <=> dTDP-4-acetamido-4,6-dideoxy-alpha-D-galactose. Acetyl-CoA + dTDP-4-amino-4,6-dideoxy-D-galactose <=> CoA + dTDP-4-acetamido-4,6-dideoxy-alpha-D-galactose (R10142, EC 2.3.1.210). Catalysed by dTDP-4-amino-4,6-dideoxy-D-galactose acyltransferase: spsD (RBAU_3647).
* L-Ornithine <=> D-Ornithine (R00672, EC 5.1.1.10). Catalysed by amino-acid racemase: racD, racX.
* L-Arogenate <=> L-Phenylalanine. L-Arogenate <=> L-Phenylalanine + H2O + CO2 (R00691, EC 4.2.1.51). Catalysed by prephenate dehydratase: pheA.
* L-Glutamate 5-semialdehyde <=> L-Glutamate. L-Glutamate 5-semialdehyde + NADP+ + H2O <=> L-Glutamate + NADPH + H+ (R13148, EC 1.2.1.88). Catalysed by 1-pyrroline-5-carboxylate dehydrogenase: putC (RBAU_0319), rocA (RBAU_3636).
* Nitrate <=> Nitrite. Nitrate + Hydroquinone <=> Nitrite + Quinone + H2O (R09497, EC 1.7.5.1). Catalysed by nitrate reductase / nitrite oxidoreductase, alpha subunit: narG; nitrate reductase / nitrite oxidoreductase, beta subunit: narH; nitrate reductase gamma subunit: narI.
* D-Glucose 1-phosphate <=> D-Glucose 6-phosphate (R08639, EC 5.4.2.2). Catalysed by phosphoglucomutase: pgcA.
* UDP-N-acetyl-alpha-D-glucosamine <=> UDP-N-acetyl-D-mannosamine (R00420, EC 5.1.3.14). Catalysed by UDP-N-acetylglucosamine 2-epimerase (non-hydrolysing): mnaA (RBAU_3420).
* Hexadecanoic acid <=> Palmitoyl-CoA. ATP + Hexadecanoic acid + CoA <=> AMP + Palmitoyl-CoA + Diphosphate (R01280, EC 6.2.1.3). Catalysed by long-chain-fatty-acid---CoA ligase: lcfB (RBAU_1009), lcfA (RBAU_2699).
* D-Ribose 5-phosphate <=> 5-Phospho-alpha-D-ribose 1-diphosphate. ATP + D-Ribose 5-phosphate <=> AMP + 5-Phospho-alpha-D-ribose 1-diphosphate (R01049, EC 2.7.6.1). Catalysed by ribose-phosphate pyrophosphokinase: prs (RBAU_0056).
* D-Ribose 5-phosphate + D-Glyceraldehyde 3-phosphate + L-Glutamine <=> Pyridoxal phosphate. D-Ribose 5-phosphate + D-Glyceraldehyde 3-phosphate + L-Glutamine <=> Pyridoxal phosphate + L-Glutamate + 3 H2O + Orthophosphate (R10089, EC 4.3.3.6). Catalysed by pyridoxal 5'-phosphate synthase pdxS subunit: pdxS (RBAU_0013); pyridoxal 5'-phosphate synthase pdxT subunit: pdxT (RBAU_0014).
* 2-Oxoadipate <=> Glutaryl-CoA. 2-Oxoadipate + CoA + NAD+ <=> Glutaryl-CoA + CO2 + NADH + H+ (R01933, EC 1.2.1.-). Catalysed by dihydrolipoyl dehydrogenase: acoL, pdhD, lpdV; 2-oxoglutarate dehydrogenase E2 component (dihydrolipoamide succinyltransferase): odhB.
* Cadaverine <=> N-Hydroxycadaverine. Cadaverine + FADH2 + Oxygen <=> N-Hydroxycadaverine + FAD + H2O (R13598, EC 1.14.13.-). Catalysed by putrescine/cadaverine/1,3-diaminopropane N-hydroxylase: RBAU_0968.
* Malonyl-[acyl-carrier protein] + Hexadecanoyl-[acp] <=> 3-Oxostearoyl-[acp]. Hexadecanoyl-[acp] + Malonyl-[acyl-carrier protein] <=> 3-Oxostearoyl-[acp] + Acyl-carrier protein + CO2 (R07762, EC 2.3.1.179). Catalysed by 3-oxoacyl-[acyl-carrier-protein] synthase II: RBAU_0560, fabF.
* 3-Oxostearoyl-[acp] <=> (3R)-3-Hydroxyoctadecanoyl-[acyl-carrier protein]. 3-Oxostearoyl-[acp] + NADPH + H+ <=> (3R)-3-Hydroxyoctadecanoyl-[acyl-carrier protein] + NADP+ (R07763, EC 1.1.1.100). Catalysed by 3-oxoacyl-[acyl-carrier protein] reductase: fabG, ymfI, RBAU_2341, ytkK.
* (3R)-3-Hydroxyoctadecanoyl-[acyl-carrier protein] <=> (2E)-Octadecenoyl-[acp]. (3R)-3-Hydroxyoctadecanoyl-[acyl-carrier protein] <=> (2E)-Octadecenoyl-[acp] + H2O (R07764, EC 2.3.1.-, 4.2.1.-). Catalysed by 3-hydroxyacyl-[acyl-carrier-protein] dehydratase: fabZ.
* (2E)-Octadecenoyl-[acp] <=> Octadecanoyl-[acyl-carrier protein]. (2E)-Octadecenoyl-[acp] + NADH + H+ <=> Octadecanoyl-[acyl-carrier protein] + NAD+ (R07765, EC 1.3.1.9). Catalysed by enoyl-[acyl-carrier protein] reductase I: fabI.
* Octanoic acid <=> [Lipoyl-carrier protein E2]-N6-octanoyl-L-lysine. ATP + Octanoic acid + Lipoyl-carrier protein E2 <=> [Lipoyl-carrier protein E2]-N6-octanoyl-L-lysine + AMP + Diphosphate (R12429, EC 6.3.1.20). Catalysed by lipoate---protein ligase: lplJ (RBAU_1007).
* Retinol <=> Retinal. Retinol + NAD+ <=> Retinal + NADH + H+ (R02124, EC 1.1.1.1). Catalysed by S-(hydroxymethyl)glutathione dehydrogenase / alcohol dehydrogenase: RBAU_0330, adhB (RBAU_0548); alcohol dehydrogenase, propanol-preferring: adh (RBAU_1718).
* CoA <=> Acyl-carrier protein. CoA + Apo-[acyl-carrier protein] <=> Adenosine 3',5'-bisphosphate + Acyl-carrier protein (R01625, EC 2.7.8.7, 2.7.8.-). Catalysed by holo-[acyl-carrier protein] synthase: acpS (RBAU_0470); 4'-phosphopantetheinyl transferase: Sfp (RBAU_0347).
* Butanoyl-CoA <=> Acetoacetyl-CoA. Butanoyl-CoA + Acetoacetate <=> Butanoic acid + Acetoacetyl-CoA (R01365, EC 2.8.3.9). Catalysed by acetate CoA/acetoacetate CoA-transferase alpha subunit: yodS (RBAU_1925); acetate CoA/acetoacetate CoA-transferase beta subunit: yodR (RBAU_1924).
* Acetoacetyl-CoA <=> Acetoacetate. Succinyl-CoA + Acetoacetate <=> Succinate + Acetoacetyl-CoA (R00410, EC 2.8.3.5). Catalysed by 3-oxoacid CoA-transferase subunit A: atoA (RBAU_1797); 3-oxoacid CoA-transferase subunit B: atoB (RBAU_1796).
* Acetoacetyl-CoA <=> Acetoacetate. Acetoacetyl-CoA + Acetate <=> Acetoacetate + Acetyl-CoA (R01359, EC 2.8.3.8). Catalysed by acetate CoA/acetoacetate CoA-transferase alpha subunit: yodS; acetate CoA/acetoacetate CoA-transferase beta subunit: yodR.
* Acetoacetyl-CoA <=> (S)-3-Hydroxybutanoyl-CoA. (S)-3-Hydroxybutanoyl-CoA + NADP+ <=> Acetoacetyl-CoA + NADPH + H+ (R01976, EC 1.1.1.157). Catalysed by 3-hydroxybutyryl-CoA dehydrogenase: mmgB.
* 3-Oxopropanoate <=> beta-Alanine. beta-Alanine + 2-Oxoglutarate <=> 3-Oxopropanoate + L-Glutamate (R00908, EC 2.6.1.19). Catalysed by 4-aminobutyrate aminotransferase / (S)-3-amino-2-methylpropionate transaminase / 5-aminovalerate transaminase: gabT.
* Propanoyl-CoA <=> Propanoyl phosphate. Propanoyl-CoA + Orthophosphate <=> Propanoyl phosphate + CoA (R00921, EC 2.3.1.8). Catalysed by phosphate acetyltransferase: pta.
* Propanoyl-CoA <=> 2-Methylacetoacetyl-CoA. Propanoyl-CoA + Acetyl-CoA <=> CoA + 2-Methylacetoacetyl-CoA (R00927, EC 2.3.1.16). Catalysed by acetyl-CoA acyltransferase: fadA.
* Propanoyl-CoA <=> Enzyme N6-(S-propyldihydrolipoyl)lysine. Propanoyl-CoA + Enzyme N6-(dihydrolipoyl)lysine <=> CoA + Enzyme N6-(S-propyldihydrolipoyl)lysine (R10998, EC 2.3.1.168). Catalysed by 2-oxoisovalerate dehydrogenase E2 component (dihydrolipoyl transacylase): bkdB.
* Fumarate <=> L-Aspartate. L-Aspartate <=> Fumarate + Ammonia (R00490, EC 4.3.1.1). Catalysed by aspartate ammonia-lyase: ansB (RBAU_2308).
* L-Glutamate <=> L-Glutamine. L-Glutamine + H2O <=> L-Glutamate + Ammonia (R00256, EC 3.5.1.2, 6.3.5.5). Catalysed by glutaminase: glsA (RBAU_0252), glsB (RBAU_1445); carbamoyl-phosphate synthase large subunit: carB, pyrAB; carbamoyl-phosphate synthase small subunit: carA, pyrAA; phosphoribosylformylglycinamidine synthase subunit PurQ / glutaminase: purQ.
* 2-Oxoglutaramate <=> 2-Oxoglutarate. 2-Oxoglutaramate + H2O <=> 2-Oxoglutarate + Ammonia (R00269, EC 3.5.1.3). Catalysed by omega-amidase: mtnU (RBAU_1313).
* L-Glutamate <=> D-Glutamate (R00260, EC 5.1.1.3). Catalysed by glutamate racemase: racE (RBAU_2683).
* 2-Oxoglutarate <=> L-Glutamate. 2 L-Glutamate + NADP+ <=> L-Glutamine + 2-Oxoglutarate + NADPH + H+ (R00114, EC 1.4.1.13). Catalysed by glutamate synthase (NADPH) large chain: gltA; glutamate synthase (NADPH) small chain: gltB.
* L-Glutamate <=> (S)-1-Pyrroline-5-carboxylate. (S)-1-Pyrroline-5-carboxylate + NAD+ + 2 H2O <=> L-Glutamate + NADH + H+ (R00707, EC 1.2.1.88). Catalysed by 1-pyrroline-5-carboxylate dehydrogenase: putC, rocA.
* 2-Oxoglutarate <=> L-Glutamate. L-Glutamate + NAD+ + H2O <=> 2-Oxoglutarate + Ammonia + NADH + H+ (R00243, EC 1.4.1.2). Catalysed by glutamate dehydrogenase: gudB (RBAU_2251), rocG (RBAU_3637).
* Glyoxylate <=> Glycolate. Glycolate + NADP+ <=> Glyoxylate + NADPH + H+ (R00465, EC 1.1.1.79). Catalysed by glyoxylate/hydroxypyruvate/2-ketogluconate reductase: yvcT.
* (4R)-4-Hydroxy-2-oxoglutarate <=> L-erythro-4-Hydroxyglutamate. L-erythro-4-Hydroxyglutamate + 2-Oxoglutarate <=> (4R)-4-Hydroxy-2-oxoglutarate + L-Glutamate (R05052, EC 2.6.1.1). Catalysed by aspartate aminotransferase: aspB; aspartate aminotransferase: yhdR.
* L-erythro-4-Hydroxyglutamate <=> L-1-Pyrroline-3-hydroxy-5-carboxylate. L-1-Pyrroline-3-hydroxy-5-carboxylate + NAD+ + 2 H2O <=> L-erythro-4-Hydroxyglutamate + NADH + H+ (R04444, EC 1.2.1.88). Catalysed by 1-pyrroline-5-carboxylate dehydrogenase: putC, rocA.
* L-erythro-4-Hydroxyglutamate <=> L-1-Pyrroline-3-hydroxy-5-carboxylate. L-1-Pyrroline-3-hydroxy-5-carboxylate + NADP+ + 2 H2O <=> L-erythro-4-Hydroxyglutamate + NADPH + H+ (R04445, EC 1.2.1.88). Catalysed by 1-pyrroline-5-carboxylate dehydrogenase: putC, rocA.
